Membrane Lipid Metabolism in an organism or community that the file does not name
Subsystem of Methylacidiphylum fumariolicum Pic - GEMv1.0.2 (cristalzucsd/Methylacidiphilum_fumariolicum), a genome-scale metabolic model of an organism or community that the file does not name. It holds 4 reactions and 5 genes.
The model file names no subsystems; reactions are grouped by the subsystem or pathway that their identifiers have in BiGG, VMH, KEGG or MetaCyc, so a group may be only a fragment of its pathway.

- acetyl-CoA + ATP + hydrogencarbonate → ADP + malonyl-CoA + H+ + phosphate in the cytosol. Acetyl-CoA carboxylase (EC 6.4.1.2), encoded by accC [KZZ20_RS01500] or accD [KZZ20_RS07790] or KZZ20_RS07835 or accB [KZZ20_RS07890].
- a soluble [acyl-carrier protein] + malonyl-CoA → coenzyme A + a malonyl-[acp] in the cytosol. Malonyl-CoA-ACP transacylase (EC 2.3.1.39), no gene assigned.
- acetyl-CoA + a malonyl-[acp] + H+ ⇌ an acetoacetyl-[acp] + CO2 + coenzyme A in the cytosol. Beta-ketoacyl-ACP synthase (2) (EC 2.3.1.180), encoded by KZZ20_RS08305.
- lauroyl-CoA + a malonyl-[acp] + H+ → CO2 + coenzyme A + a 3-oxotetradecanoyl-[acp] in the cytosol. Acetyl-CoA C-acyltransferase (dodecanoyl-CoA) (r) (EC 2.3.1.301), no gene assigned.